A KEGG organism pathway
Organism: Aeromonas hydrophila J-1 (Prokaryotes > Bacteria > other Gammaproteobacteria > Aeromonas)
Derived from the reference map by orthology, which does not show that the pathway is active here.

Reaction sequence 1 (genes listed for only part of it)
1. Triacylglycerol => 1,2-Diacyl-sn-glycerol. Triacylglycerol + H2O <=> 1,2-Diacyl-sn-glycerol + Fatty acid (R02250, EC 3.1.1.3). Catalysed by triacylglycerol lipase: V469_20540.
2. 1,2-Diacyl-sn-glycerol => 1-Acylglycerol. 1,2-Diacyl-sn-glycerol + H2O <=> 1-Acylglycerol + Fatty acid (R02687, EC 3.1.1.3). Catalysed by triacylglycerol lipase: V469_20540.
3. 1-Acylglycerol => Glycerol. Reaction R01351. No gene is listed for this step.

Further reactions
  sn-Glycerol 3-phosphate => 1-Acyl-sn-glycerol 3-phosphate. sn-Glycerol 3-phosphate + Acyl-CoA <=> 1-Acyl-sn-glycerol 3-phosphate + CoA (R00851, EC 2.3.1.15). Catalysed by glycerol-3-phosphate O-acyltransferase: V469_22305.
  1-Acyl-sn-glycerol 3-phosphate => Phosphatidate. Phosphatidate + CoA <=> 1-Acyl-sn-glycerol 3-phosphate + Acyl-CoA (R02241, EC 2.3.1.51). Catalysed by 1-acyl-sn-glycerol-3-phosphate acyltransferase: V469_02755.
  1,2-Diacyl-sn-glycerol => Triacylglycerol. Triacylglycerol + CoA <=> 1,2-Diacyl-sn-glycerol + Acyl-CoA (R02251, EC 2.3.1.20). Catalysed by wax synthase / diacylglycerol O-acyltransferase: V469_11470.
  Glycerol => sn-Glycerol 3-phosphate. ATP + Glycerol <=> ADP + sn-Glycerol 3-phosphate (R00847, EC 2.7.1.30). Catalysed by glycerol kinase: glpK (V469_14170).
  Acyl phosphate + sn-Glycerol 3-phosphate => 1-Acyl-sn-glycerol 3-phosphate. Acyl phosphate + sn-Glycerol 3-phosphate <=> 1-Acyl-sn-glycerol 3-phosphate + Orthophosphate (R12241, EC 2.3.1.275). Catalysed by acyl phosphate:glycerol-3-phosphate acyltransferase: V469_02230.
  1,2-Diacyl-sn-glycerol => Phosphatidate. ATP + 1,2-Diacyl-sn-glycerol <=> ADP + Phosphatidate (R02240, EC 2.7.1.107). Catalysed by diacylglycerol kinase (ATP): V469_08115.
  Digalactosyl-diacylglycerol => 1,2-Diacyl-3-beta-D-galactosyl-sn-glycerol. Digalactosyl-diacylglycerol + H2O <=> 1,2-Diacyl-3-beta-D-galactosyl-sn-glycerol + D-Galactose (R04470, EC 3.2.1.22). Catalysed by alpha-galactosidase: V469_12835.
  Glycerol <=> Glycerone. Glycerol + NAD+ <=> Glycerone + NADH + H+ (R01034, EC 1.1.1.6). Catalysed by glycerol dehydrogenase: gldA (V469_01425), V469_12185.
  Glycerone => Glycerone phosphate. Phosphoenolpyruvate + Glycerone <=> Pyruvate + Glycerone phosphate (R01012, EC 2.7.1.121). Catalysed by phosphoenolpyruvate---glycerone phosphotransferase subunit DhaK: V469_01410; phosphoenolpyruvate---glycerone phosphotransferase subunit DhaL: V469_01415; phosphoenolpyruvate---glycerone phosphotransferase subunit DhaM: V469_01420.
  D-Glycerate => 2-Phospho-D-glycerate. D-Glycerate + ATP <=> 2-Phospho-D-glycerate + ADP (R08572, EC 2.7.1.165). Catalysed by glycerate 2-kinase: V469_19870.
  Acyl-[acyl-carrier protein] => Acyl phosphate. Acyl-[acyl-carrier protein] + Orthophosphate <=> Acyl phosphate + Acyl-carrier protein (R12240, EC 2.3.1.274). Catalysed by phosphate acyltransferase: V469_11360.

This pathway is Glycerolipid metabolism - Aeromonas hydrophila J-1.
KEGG pathway ahj00561
Class: Metabolism > Lipid metabolism
